Model Exported from COBRA Toolbox (hongzhonglu/yeast_GEM_multi_omics_analysis): Transport [c, v]
Organism: Saccharomyces cerevisiae S288C
46 reactions and 16 genes.

1. reduced glutathione via ABC system (r_0964)
   ATP + glutathione + H2O => ADP + glutathione + H+ + phosphate  (cytoplasm)
   Genes: YCF1

2. glutathione transport (r_1168)
   glutathione (s_0750) <=> glutathione (s_0753)  (cytoplasm)
   Genes: YCF1 or BPT1

3. glycogen vacuolar 'transport' via autophagy (r_1174)
   glycogen (s_0773) => glycogen (s_0774)  (cytoplasm)

4. L-arganine transport (r_1185)
   H+ (s_0802) + L-arginine (s_0965) => H+ (s_0794) + L-arginine (s_0968)  (cytoplasm)
   Genes: YPQ1 or VBA2

5. L-histidine transport, vacuolar (r_1200)
   H+ (s_0802) + L-histidine (s_1006) => H+ (s_0794) + L-histidine (s_1009)  (cytoplasm)
   Genes: YPQ1 or VBA2 or VBA3 or VBA1

6. L-lysine transport (r_1212)
   H+ (s_0802) + L-lysine (s_1025) => H+ (s_0794) + L-lysine (s_1028)  (cytoplasm)
   Genes: YPQ1 or VBA2 or VBA3 or VBA1

7. putrescine transport (r_1252)
   H+ (s_0802) + putrescine (s_1389) <=> H+ (s_0794) + putrescine (s_1391)  (cytoplasm)
   Genes: TPO1 or TPO4

8. spermidine transport (r_1261)
   H+ (s_0802) + spermidine (s_1439) <=> H+ (s_0794) + spermidine (s_1441)  (cytoplasm)
   Genes: TPO1 or TPO4

9. spermine transport (r_1263)
   H+ (s_0802) + spermine (s_1442) <=> H+ (s_0794) + spermine (s_1444)  (cytoplasm)
   Genes: TPO2 or TPO1 or TPO4 or TPO3

10. glucose transport, vacuolar (r_1805)
   D-glucose (s_0563) <=> D-glucose (s_0566)  (cytoplasm)
   Genes: VVS1

11. H+ diffusion (r_1831)
   H+ (s_0794) <=> H+ (s_0802)  (cytoplasm)

12. trehalose vacuolar transport (r_2080)
   trehalose (s_1520) <=> trehalose (s_1522)  (cytoplasm)

13. water diffusion (r_2099)
   H2O (s_0803) <=> H2O (s_0810)  (cytoplasm)

14. Vacuolar cation-chloride cotransporter 1 (Vacuolar homolog of CCC family protein 1) (r_4167)
   sodium (s_3775) + potassium (s_3776) + chloride (s_3777) <=> potassium (s_1373) + sodium (s_1437) + chloride (s_3778)  (cytoplasm)
   Genes: VHC1
   Note: added after new annotation (PR #142)

15. Probable metabolite transport protein YBR241C (r_4168)
   D-fructose (s_0553) <=> D-fructose (s_3779)  (cytoplasm)
   Genes: VVS1
   Note: added after new annotation (PR #142)

16. Probable metabolite transport protein YBR241C (r_4169)
   D-galactose (s_0558) <=> D-galactose (s_3780)  (cytoplasm)
   Genes: VVS1
   Note: added after new annotation (PR #142)

17. Calcium-transporting ATPase 2 (EC 3.6.3.8) (Vacuolar Ca(2+)-ATPase) (r_4237)
   H2O + Ca(2+) + ATP => H+ + phosphate + Ca(2+) + ADP  (cytoplasm)
   Genes: PMC1
   Note: added after new annotation (PR #142)

18. L-alanyl-L-glutamate transport in via proton symport (r_4399)
   H+ (s_0794) + Ala-Glu (s_4038) <=> H+ (s_0802) + Ala-Glu (s_4039)  (cytoplasm)

19. Ala-Thr transport via proton symport (r_4401)
   H+ (s_0794) + Ala-Thr (s_4041) <=> H+ (s_0802) + Ala-Thr (s_4042)  (cytoplasm)
   Note: added after the Biolog update (PR #149); Ala-Thr_N Source

20. Gly-Met transport via proton symport (r_4423)
   H+ (s_0794) + Gly-Met (s_4086) <=> H+ (s_0802) + Gly-Met (s_4087)  (cytoplasm)

21. Gly-Gln transport via proton symport (r_4425)
   H+ (s_0794) + Gly-Gln (s_4057) <=> H+ (s_0802) + Gly-Gln (s_4058)  (cytoplasm)

22. Ala-Gln transport via proton symport (r_4426)
   H+ (s_0794) + Ala-Gln (s_4035) <=> H+ (s_0802) + Ala-Gln (s_4036)  (cytoplasm)

23. Ala-His transport via proton symport (r_4430)
   H+ (s_0794) + Ala-His (s_4051) <=> H+ (s_0802) + Ala-His (s_4052)  (cytoplasm)

24. ala-L-asp-L transport via proton symport (r_4431)
   H+ (s_0794) + Ala-Asp (s_4120) <=> H+ (s_0802) + Ala-Asp (s_4121)  (cytoplasm)

25. Gly-Glu transport via proton symport (cytosol to vacuole) (r_4438)
   H+ (s_0794) + Gly-Glu (s_4060) <=> H+ (s_0802) + Gly-Glu (s_4061)  (cytoplasm)
   Note: added after the Biolog update (PR #149); Gly-Glu_N Source

26. L-methionine transport, vacuoluar (r_4440)
   L-methionine (s_1029) <=> L-methionine (s_3758)  (cytoplasm)
   Note: added after the Biolog update (PR #149); L-methionine_N Source

27. L-threonine transport, vacuoluar (r_4441)
   L-threonine (s_1045) <=> L-threonine (s_4043)  (cytoplasm)
   Note: added after the Biolog update (PR #149); L-threonine_N Source

28. Met-Ala transport via proton symport (cytosol to vacuole) (r_4449)
   H+ (s_0794) + Met-Ala (s_4144) <=> H+ (s_0802) + Met-Ala (s_3757)  (cytoplasm)
   Note: added after the Biolog update (PR #149); Met-Ala_N Source

29. Ala-Leu transport via proton symport (cytosol to vacuole) (r_4472)
   H+ (s_0794) + Ala-Leu (s_4169) <=> H+ (s_0802) + Ala-Leu (s_3840)  (cytoplasm)
   Note: added after the Biolog update (PR #149); Ala-Leu_N Source

30. L-alanylglycine transport via proton antiport (r_4474)
   H+ (s_0794) + Ala-Gly (s_4171) <=> H+ (s_0802) + Ala-Gly (s_3838)  (cytoplasm)

31. Gly-Asn transport via proton symport (r_4479)
   H+ (s_0794) + Gly-Asn (s_4054) <=> H+ (s_0802) + Gly-Asn (s_4055)  (cytoplasm)
   Note: added after the Biolog update (PR #149); Gly-Asn_N Source

32. L-alanine transport in via proton symport (r_4482)
   H+ (s_0794) + L-alanine (s_0955) <=> H+ (s_0802) + L-alanine (s_3759)  (cytoplasm)

33. Glycine transport (vacuole) (r_4483)
   H+ (s_0794) + L-glycine (s_1003) <=> H+ (s_0802) + L-glycine (s_3839)  (cytoplasm)

34. ATP transport (r_4619)
   ATP (s_0434) + ADP (s_3883) <=> ADP (s_0394) + ATP (s_3881)  (cytoplasm)

35. D-mannose 6-phosphate transport (r_4620)
   D-mannose 6-phosphate (s_0574) <=> D-mannose 6-phosphate (s_3898)  (cytoplasm)

36. polyphosphate transport, v-c (r_4744)
   H+ (s_0802) + polyphosphate (s_4290) <=> H+ (s_0794) + polyphosphate (s_4018)  (cytoplasm)
   Note: Volatile esters and polyphosphate curation (PR #337)

37. L-asparagine transport (r_1187)
   H+ (s_0802) + L-asparagine (s_0969) => H+ (s_0794) + L-asparagine (s_0972)  (cytoplasm)
   Genes: AVT1

38. L-aspartate transport (r_1188)
   H+ (s_0802) + L-asparagine (s_0972) => H+ (s_0794) + L-asparagine (s_0969)  (cytoplasm)
   Genes: AVT3 or AVT4

39. L-glutamine transport (r_1197)
   H+ (s_0802) + L-glutamine (s_0999) => H+ (s_0794) + L-glutamine (s_1002)  (cytoplasm)
   Genes: AVT1

40. L-glutamine transport (r_1198)
   H+ (s_0802) + L-glutamine (s_1002) => H+ (s_0794) + L-glutamine (s_0999)  (cytoplasm)
   Genes: AVT3 or AVT4

41. L-isoleucine transport (r_1203)
   H+ (s_0802) + L-isoleucine (s_1016) => H+ (s_0794) + L-isoleucine (s_1019)  (cytoplasm)
   Genes: AVT1

42. L-isoleucine transport (r_1204)
   H+ (s_0802) + L-isoleucine (s_1019) => H+ (s_0794) + L-isoleucine (s_1016)  (cytoplasm)
   Genes: AVT3 or AVT4

43. L-leucine transport, vacuoluar (r_1209)
   H+ (s_0802) + L-leucine (s_1021) => H+ (s_0794) + L-leucine (s_1024)  (cytoplasm)
   Genes: AVT1

44. L-leucine transport, vacuoluar (r_1210)
   H+ (s_0802) + L-leucine (s_1024) => H+ (s_0794) + L-leucine (s_1021)  (cytoplasm)
   Genes: AVT3 or AVT4

45. L-tyrosine transport (r_1221)
   H+ (s_0802) + L-tyrosine (s_1051) => H+ (s_0794) + L-tyrosine (s_1055)  (cytoplasm)
   Genes: VBA2 or AVT1

46. L-tyrosine transport (r_1222)
   H+ (s_0802) + L-tyrosine (s_1055) => H+ (s_0794) + L-tyrosine (s_1051)  (cytoplasm)
   Genes: AVT3 or AVT4